Cardiolipin Biosynthesis CL(18:1(9Z)/20:4(5Z,8Z,11Z,14Z)/20:4(5Z,8Z,11Z,14Z)/18:1(9Z)) (SMP0079340, PW080356)

Organism: Bos taurus
Category: Metabolic

Description:
Cardiolipin (CL) is an important component of the inner mitochondrial membrane where it constitutes about 20% of the total lipid composition. It is essential for the optimal function of numerous enzymes that are involved in mitochondrial energy metabolism. (Wikipedia) Cardiolipin biosynthesis occurs mainly in the mitochondria, but there also exists an alternative synthesis route for CDP-diacylglycerol that takes place in the endoplasmic reticulum. This second route may supplement this pathway. All membrane-localized enzymes are coloured dark green in the image. First, dihydroxyacetone phosphate (or glycerone phosphate) from glycolysis is used by the cytosolic enzyme glycerol-3-phosphate dehydrogenase [NAD(+)] to synthesize sn-glycerol 3-phosphate. Second, the mitochondrial outer membrane enzyme glycerol-3-phosphate acyltransferase esterifies an acyl-group to the sn-1 position of sn-glycerol 3-phosphate to form 1-acyl-sn-glycerol 3-phosphate (lysophosphatidic acid or LPA). Third, the enzyme 1-acyl-sn-glycerol-3-phosphate acyltransferase converts LPA into phosphatidic acid (PA or 1,2-diacyl-sn-glycerol 3-phosphate) by esterifying an acyl-group to the sn-2 position of the glycerol backbone. PA is then transferred to the inner mitochondrial membrane to continue cardiolipin synthesis. Fourth, magnesium-dependent phosphatidate cytidylyltransferase catalyzes the conversion of PA into CDP-diacylglycerol. Fifth, CDP-diacylglycerol--glycerol-3-phosphate 3-phosphatidyltransferase synthesizes phosphatidylglycerophosphate (PGP). Sixth, phosphatidylglycerophosphatase and protein-tyrosine phosphatase dephosphorylates PGP to form phosphatidylglycerol (PG). Last, cardiolipin synthase catalyzes the synthesis of cardiolipin by transferring a phosphatidyl group from a second CDP-diacylglycerol to PG. It requires a divalent metal cation cofactor.

Proteins:
Glycerol-3-phosphate dehydrogenase [NAD(+)], cytoplasmic (GPD1, Q5EA88); Phosphatidate cytidylyltransferase 2 (CDS2, A0JNC1); Dihydroxyacetone phosphate acyltransferase (GNPAT, A4IF87); CDP-diacylglycerol--glycerol-3-phosphate 3-phosphatidyltransferase, mitochondrial (PGS1, Q2KJ28); CRLS1 protein (CRLS1, A5PJS7); Protein tyrosine phosphatase, mitochondrial 1 (PTPMT1, Q2NKZ7); 1-acyl-sn-glycerol-3-phosphate acyltransferase delta (AGPAT4, Q5E9R2)

Metabolites:
Arachidonyl-CoA; CDP-DG(18:1(9Z)/20:4(5Z,8Z,11Z,14Z)); CDP-DG(20:4(5Z,8Z,11Z,14Z)/18:1(9Z)); CL(18:1(9Z)/20:4(5Z,8Z,11Z,14Z)/20:4(5Z,8Z,11Z,14Z)/18:1(9Z)); Coenzyme A; Cytidine monophosphate; Cytidine triphosphate; Dihydroxyacetone phosphate; Glycerol 3-phosphate; Hydrogen Ion; LPA(18:1(9Z)/0:0); NAD; NADH; Oleoyl-CoA; PA(18:1(9Z)/20:4(5Z,8Z,11Z,14Z)); PG(18:1(9Z)/20:4(5Z,8Z,11Z,14Z)); PGP(18:1(9Z)/20:4(5Z,8Z,11Z,14Z)); Phosphate; Pyrophosphate; Water

Reactions and transport:
1. NADH + Dihydroxyacetone phosphate + Hydrogen Ion => NAD + Glycerol 3-phosphate; catalyst: Glycerol-3-phosphate dehydrogenase [NAD(+)], cytoplasmic (GPD1)
2. Oleoyl-CoA + Glycerol 3-phosphate => Coenzyme A + LPA(18:1(9Z)/0:0); catalyst: Dihydroxyacetone phosphate acyltransferase (GNPAT)
3. LPA(18:1(9Z)/0:0) + Arachidonyl-CoA => PA(18:1(9Z)/20:4(5Z,8Z,11Z,14Z)) + Coenzyme A; catalyst: 1-acyl-sn-glycerol-3-phosphate acyltransferase delta (AGPAT4)
4. Transport: PA(18:1(9Z)/20:4(5Z,8Z,11Z,14Z)) [Mitochondrial Outer Membrane] => PA(18:1(9Z)/20:4(5Z,8Z,11Z,14Z)) [Mitochondrial Inner Membrane]
5. PA(18:1(9Z)/20:4(5Z,8Z,11Z,14Z)) + Cytidine triphosphate => CDP-DG(18:1(9Z)/20:4(5Z,8Z,11Z,14Z)) + Pyrophosphate; catalyst: Phosphatidate cytidylyltransferase 2 (CDS2); EC 2.7.7.41
6. CDP-DG(18:1(9Z)/20:4(5Z,8Z,11Z,14Z)) + Glycerol 3-phosphate => Cytidine monophosphate + PGP(18:1(9Z)/20:4(5Z,8Z,11Z,14Z)); catalyst: CDP-diacylglycerol--glycerol-3-phosphate 3-phosphatidyltransferase, mitochondrial (PGS1); EC 2.7.8.5
7. Water + PGP(18:1(9Z)/20:4(5Z,8Z,11Z,14Z)) => Phosphate + PG(18:1(9Z)/20:4(5Z,8Z,11Z,14Z)); catalyst: Protein tyrosine phosphatase, mitochondrial 1 (PTPMT1)
8. CDP-DG(20:4(5Z,8Z,11Z,14Z)/18:1(9Z)) + PG(18:1(9Z)/20:4(5Z,8Z,11Z,14Z)) => CL(18:1(9Z)/20:4(5Z,8Z,11Z,14Z)/20:4(5Z,8Z,11Z,14Z)/18:1(9Z)) + Cytidine monophosphate; catalyst: CRLS1 protein (CRLS1)

Linked pathways:
Glycolysis via Dihydroxyacetone phosphate